# Bacterial secretion system - Citrobacter sp. FDAARGOS_156
KEGG pathway cif03070
Organism: Citrobacter sp. FDAARGOS_156 (Prokaryotes > Bacteria > Enterobacteria > Citrobacter)
Derived from the reference map by orthology, which does not show that the pathway is active here.
Class: Environmental Information Processing > Membrane transport

Genes
- AL515_19780: outer membrane channel protein TolC [K12340]
- secD (AL515_06730): protein translocase subunit SecD [K03072]
- AL515_06735: protein translocase subunit SecF [K03074]
- AL515_02540: protein translocase subunit SecE [K03073]
- AL515_20695: preprotein translocase subunit SecG [K03075]
- AL515_21325: preprotein translocase subunit SecY [K03076]
- AL515_06725: preprotein translocase subunit YajC [K03210]
- AL515_01280: membrane protein insertase YidC [K03217]
- AL515_05290: preprotein translocase subunit SecA [K03070; EC 7.4.2.8]
- AL515_05285: secA regulator SecM [K13301]
- AL515_21955: signal recognition particle-docking protein FtsY [K03110]
- AL515_00585: protein-export protein SecB [K03071]
- AL515_17530: signal recognition particle protein [K03106; EC 3.6.5.4]
- AL515_01830: Sec-independent protein translocase protein TatA [K03116]
- AL515_01835: twin-arginine translocase subunit TatB [K03117]
- tatC (AL515_01840): twin-arginine translocase subunit TatC [K03118]
- AL515_07790: twin-arginine translocase subunit TatE [K03425]
- AL515_03160: type VI secretion system tip protein VgrG [K11904]
- AL515_19525: type VI secretion system tip protein VgrG [K11904]
- AL515_04320: type VI secretion system tube protein Hcp [K11903]
- AL515_04500: type VI secretion system tube protein Hcp [K11903]
- AL515_19545: type VI secretion system tube protein Hcp [K11903]
- tssJ (AL515_19460): type VI secretion system lipoprotein TssJ [K11906]
- AL515_19480: type VI secretion protein VasK [K11891]
- AL515_19555: type VI secretion system protein ImpK [K11892]
- clpV (AL515_19540): type VI secretion system ATPase TssH [K11907]
